AGORA2 Salmonella enterica subsp enterica serovar Typhi str CR0044: Miscellaneous
Organism: Salmonella enterica subsp enterica serovar Typhi str CR0044
17 reactions and 26 genes.

- ADP + beta-L-Aldose 1-phosphate <-> ADP-aldose + phosphate in the cytosol. ADP:alpha-D-aldose-1-phosphate adenylyltransferase, encoded by WP_001092273.1.
- Amide + H2O <-> R total + Ammonium in the cytosol. Amide hydrolase, encoded by Y3Y_RS0118555 or WP_000800208.1.
- 2,3-bisphosphonato-D-glycerate(5-) + ATP + H+ <-> ADP + Cyclic 2,3-bisphospho-D-glycerate + phosphate in the cytosol. cyclic 2,3-diphosphoglycerate synthase, encoded by WP_001219244.1 or Y3Y_RS0113025.
- L-arginine + Glyceraldehyde 3-phosphate <-> H+ + L-N2-(2-Carboxyethyl)arginine + phosphate in the cytosol. D-Glyceraldehyde 3-phosphate phosphatase, encoded by WP_000357288.1 or Y3Y_RS0110200.
- CO2 + H2O <-> H+ + Bicarbonate in the cytosol. Carboxylic Acid Dissociation (EC 4.2.1.1), encoded by Y3Y_RS0106770 or WP_000651585.1.
- Peptidylproline-(Omega=0) <-> Peptidylproline-(Omega=180) in the cytosol. Peptidylproline Cis-Trans-Isomerase (EC 5.2.1.8), encoded by WP_000861345.1.
- N-Substituted-Aminoacyl-tRNA + H2O -> N-Substituted-Amino-Acid + tRNA in the cytosol. Aminoacyl-tRNA Aminoacylhydrolase (EC 3.1.1.29), encoded by Y3Y_RS0122030.
- Peptide-2-[3-Carboxy-3-(Methylammonio)Propyl]-L-Histidine + S-Adenosyl-L-homocysteine + H+ <-> Peptide-2-(3-Carboxy-3-Aminopropyl)-L-Histidine + S-Adenosyl-L-methionine in the cytosol. S-Adenosyl-L-Methionine:2- (3-Carboxy-3-Aminopropyl)-L-Histidine Methyltransferase (EC 2.1.1.98), encoded by WP_000068738.1.
- 2-Oxocarboxylate + H+ <-> Aldehyde + CO2 in the cytosol. 2-Oxo-acid carboxy-lyase, encoded by Y3Y_RS0118735.
- Primary alcohol + NAD+ <-> Aldehyde + H+ + NADH in the cytosol. primary_alcohol:NAD+ oxidoreductase, encoded by Y3Y_RS0114175 or WP_000864933.1 or Y3Y_RS0106270 or WP_000787713.1.
- 2-Hydroxymethylnaphthalene + NAD+ <-> 2-Naphthaldehyde + H+ + NADH in the cytosol. alcohol:NAD+ oxidoreductase, encoded by Y3Y_RS0114175 or WP_000864933.1 or WP_000787713.1 or Y3Y_RS0106270.
- 1-Hydroxymethylnaphthalene + NAD+ <-> 1-Naphthaldehyde + H+ + NADH in the cytosol. alcohol:NAD+ oxidoreductase, encoded by WP_000864933.1 or Y3Y_RS0114175 or WP_000787713.1 or Y3Y_RS0106270.
- H2O + Phosphate monoester <-> H+ + alcohol + phosphate in the cytosol. Orthophosphoric-monoester phosphohydrolase (alkaline optimum), encoded by WP_000217910.1 or WP_000985571.1.
- NAD+ + Peptide diphthamide <-> H+ + Nicotinamide + Peptide N-(ADP-D-ribosyl)diphthamide in the cytosol. NAD+:peptide-diphthamide N-(ADP-D-ribosyl)transferase, encoded by WP_000477838.1 or Y3Y_RS0123170.
- [Acetyl-CoA carboxylase] phosphate + H2O <-> [Acetyl-CoA carboxylase] + H+ + phosphate in the cytosol. [Acetyl-CoA carboxylase] phosphate phosphohydrolase, encoded by WP_000482225.1.
- Hydrogen peroxide + methanol -> formaldehyde + 2 H2O in the cytosol. Peroxidase (Multiple Substrates) (EC 1.11.1.21, 1.11.1.6, 1.11.1.7), encoded by (Y3Y_RS0105380 or Y3Y_RS0105390 or WP_000019093.1) or (Y3Y_RS0105390 or WP_000244731.1).
- Secondary alcohol + NAD+ <-> H+ + Ketone + NADH in the cytosol. Secondary_alcohol:NAD+ oxidoreductase, encoded by WP_000787713.1 or Y3Y_RS0106270 or WP_000864933.1 or Y3Y_RS0114175.

Genes: WP_001092273.1, Y3Y_RS0118555, WP_000800208.1, WP_001219244.1, Y3Y_RS0113025, WP_000357288.1, Y3Y_RS0110200, Y3Y_RS0106770, WP_000651585.1, WP_000861345.1, Y3Y_RS0122030, WP_000068738.1, Y3Y_RS0118735, Y3Y_RS0114175, WP_000864933.1, WP_000787713.1, Y3Y_RS0106270, WP_000217910.1, WP_000985571.1, WP_000477838.1, Y3Y_RS0123170, WP_000482225.1, Y3Y_RS0105380, Y3Y_RS0105390, WP_000019093.1, WP_000244731.1